A KEGG organism pathway
Organism: Borreliella mayonii (Prokaryotes > Bacteria > Spirochaetota > Borreliella)
Projected from a reference pathway through KEGG orthologs, so not all of it need apply to this organism.

[Reaction sequence 1 (genes listed for only part of it)]
1) alpha-D-Glucose => alpha-D-Glucose 6-phosphate. Reaction R01786 or R02189. No gene is listed for this step.
2) alpha-D-Glucose 6-phosphate => D-Glucose 1-phosphate. D-Glucose 1-phosphate <=> alpha-D-Glucose 6-phosphate (R00959, EC 5.4.2.2). Catalysed by phosphoglucomutase: A7X70_00025.
3) D-Glucose 1-phosphate => UDP-glucose. UTP + D-Glucose 1-phosphate <=> Diphosphate + UDP-glucose (R00289, EC 2.7.7.9). Catalysed by UTP--glucose-1-phosphate uridylyltransferase: A7X70_00020, A7X70_01025.

[Reaction sequence 2 (genes listed for only part of it)]
1) D-Fructose 6-phosphate <=> D-Mannose 6-phosphate. D-Mannose 6-phosphate <=> D-Fructose 6-phosphate (R00772, EC 5.3.1.8). Catalysed by mannose-6-phosphate isomerase: A7X70_02010.
2) D-Mannose 6-phosphate <=> D-Mannose 1-phosphate (R01818, EC 5.4.2.8). Catalysed by phosphomannomutase: A7X70_04205.
3) D-Mannose 1-phosphate => GDP-mannose. Reaction R00885. No gene is listed for this step.

[Further reactions]
UDP-N-acetyl-alpha-D-glucosamine => UDP-N-acetyl-3-(1-carboxyvinyl)-D-glucosamine. Phosphoenolpyruvate + UDP-N-acetyl-alpha-D-glucosamine <=> UDP-N-acetyl-3-(1-carboxyvinyl)-D-glucosamine + Orthophosphate (R00660, EC 2.5.1.7). Catalysed by UDP-N-acetylglucosamine 1-carboxyvinyltransferase: A7X70_02370.
UDP-N-acetyl-3-(1-carboxyvinyl)-D-glucosamine => UDP-N-acetylmuramate. UDP-N-acetylmuramate + NAD+ <=> UDP-N-acetyl-3-(1-carboxyvinyl)-D-glucosamine + NADH + H+ (R03191, EC 1.3.1.98). Catalysed by UDP-N-acetylmuramate dehydrogenase: A7X70_02985.
UDP-N-acetyl-3-(1-carboxyvinyl)-D-glucosamine => UDP-N-acetylmuramate. UDP-N-acetylmuramate + NADP+ <=> UDP-N-acetyl-3-(1-carboxyvinyl)-D-glucosamine + NADPH + H+ (R03192, EC 1.3.1.98). Catalysed by UDP-N-acetylmuramate dehydrogenase: A7X70_02985.
UDP-glucuronate <=> UDP-D-galacturonate (R01385, EC 5.1.3.6). Catalysed by UDP-glucuronate 4-epimerase: A7X70_02205.
alpha-D-Glucose 6-phosphate <=> D-Fructose 6-phosphate (R13199, EC 5.3.1.9). Catalysed by glucose-6-phosphate isomerase: pgi (A7X70_03680).

This pathway is Biosynthesis of nucleotide sugars - Borreliella mayonii.
KEGG pathway bmay01250
Class: Pathway map
